485.9947 (emmamglass/Bacterial_Pathogens_GENRE_Database): Chlorocyclohexane and chlorobenzene degradation
Organism: Neisseria gonorrhoeae
6 reactions and 3 genes.
The model file names no subsystems; reactions are grouped by the subsystem or pathway that their identifiers have in BiGG, VMH, KEGG or MetaCyc, so a group may be only a fragment of its pathway.
Gene identifiers with a prefix, such as fam:OYT1_ch0909, appear to be sequence matches in KEGG and can belong to other species.

- 4-Chlorocatechol + O2 -> 5-Chloro-2-hydroxymuconic semialdehyde + H+ in the cytosol. rxn03706 (EC 1.13.11.2), encoded by fam:OYT1_ch0909.
- trans-4-Carboxymethylenebut-2-en-4-olide + H2O <-> Maleylacetate + H+ in the cytosol. 4-carboxymethylenebut-2-en-4-olide lactonohydrolase (EC 3.1.1.45), encoded by pkd:F8A10_09165 or xba:C7S18_18470.
- 4-Carboxymethylenebut-2-en-4-olide + H2O <-> H+ + Maleylacetate in the cytosol. 4-Carboxymethylenebut-2-en-4-olide lactonohydrolase (EC 3.1.1.45), encoded by pkd:F8A10_09165 or xba:C7S18_18470.
- 2,5-Dichloro-carboxymethylenebut-2-en-4-olide + H2O -> 2,5-Dichloro-4-oxohex-2-enedioate + H+ in the cytosol. 4-carboxymethylenebut-2-en-4-olide lactonohydrolase (EC 3.1.1.45), encoded by pkd:F8A10_09165 or xba:C7S18_18470.
- 2,3,5-Trichlorodienelactone + H2O -> 2,3,5-Trichloromaleylacetate + H+ in the cytosol. 2,3,5-trichlorodienelactone lactonohydrolase (EC 3.1.1.45), encoded by pkd:F8A10_09165 or xba:C7S18_18470.
- Protoanemonin + H2O <-> cis-Acetylacrylate + H+ in the cytosol. Protoanemonin lactonohydrolase (EC 3.1.1.45), encoded by pkd:F8A10_09165 or xba:C7S18_18470.

Genes: fam:OYT1_ch0909, pkd:F8A10_09165, xba:C7S18_18470